One subsystem of GCA_002925905.1 (dienerlab/2026_strain_course), a genome-scale metabolic model of an organism or community that the file does not name: 8 reactions and 1 gene.

- H2O + Chitobiose -> 2 N-Acetyl-D-glucosamine in the cytosol. chitobiose N-acetylglucosaminohydrolase (EC 3.2.1.52), encoded by PRDB01000011_1_101.
- H2O + GA2 -> LacCer + N-Acetyl-D-chondrosamine in the cytosol. beta-D-Galactosyl-1,4-beta-D-glucosylceramide N-acetylhexosaminohydrolase (EC 3.2.1.52), encoded by PRDB01000011_1_101.
- H2O + Globoside -> N-Acetyl-D-chondrosamine + Trihexosylceramide in the cytosol. Trihexosylceramide N-acetylhexosaminohydrolase (EC 3.2.1.52), encoded by PRDB01000011_1_101.
- H2O + GM2 -> N-Acetyl-D-chondrosamine + GM3 in the cytosol. N-Acetyl-D-galactosaminyl-(N-acetylneuraminyl)-D-galactosyl-D- glucosylceramide N-acetylhexosaminohydrolase (EC 3.2.1.52), encoded by PRDB01000011_1_101.
- H2O + Chitobiose -> 2 N-Acetyl-beta-D-glucosamine in the cytosol. chitobiose N-acetylglucosaminohydrolase (EC 3.2.1.52), encoded by PRDB01000011_1_101.
- H2O + GA2 -> LacCer + N-Acetyl-beta-D-galactosamine in the cytosol. beta-D-Galactosyl-1,4-beta-D-glucosylceramide N-acetylhexosaminohydrolase (EC 3.2.1.52), encoded by PRDB01000011_1_101.
- H2O + Globoside -> Trihexosylceramide + N-Acetyl-beta-D-galactosamine in the cytosol. Trihexosylceramide N-acetylhexosaminohydrolase (EC 3.2.1.52), encoded by PRDB01000011_1_101.
- H2O + GM2 -> GM3 + N-Acetyl-beta-D-galactosamine in the cytosol. N-Acetyl-D-galactosaminyl-(N-acetylneuraminyl)-D-galactosyl-D- glucosylceramide N-acetylhexosaminohydrolase (EC 3.2.1.52), encoded by PRDB01000011_1_101.

Subsystem: chitin degradation III (Serratia)